# Cardiolipin Biosynthesis CL(18:0/22:5(4Z,7Z,10Z,13Z,16Z)/22:5(4Z,7Z,10Z,13Z,16Z)/20:3(11Z,14Z,17Z)) (SMP0651330)

Organism: Rattus norvegicus
Category: Metabolite Pathway / Metabolic

## Description
Cardiolipin (CL) is an important component of the inner mitochondrial membrane where it constitutes about 20% of the total lipid composition. It is essential for the optimal function of numerous enzymes that are involved in mitochondrial energy metabolism (Wikipedia). Cardiolipin biosynthesis occurs mainly in the mitochondria, but there also exists an alternative synthesis route for CDP-diacylglycerol that takes place in the endoplasmic reticulum. This second route may supplement this pathway. All membrane-localized enzymes are coloured dark green in the image. First, dihydroxyacetone phosphate (or glycerone phosphate) from glycolysis is used by the cytosolic enzyme glycerol-3-phosphate dehydrogenase [NAD(+)] to synthesize sn-glycerol 3-phosphate. Second, the mitochondrial outer membrane enzyme glycerol-3-phosphate acyltransferase esterifies an acyl-group to the sn-1 position of sn-glycerol 3-phosphate to form 1-acyl-sn-glycerol 3-phosphate (lysophosphatidic acid or LPA). Third, the enzyme 1-acyl-sn-glycerol-3-phosphate acyltransferase converts LPA into phosphatidic acid (PA or 1,2-diacyl-sn-glycerol 3-phosphate) by esterifying an acyl-group to the sn-2 position of the glycerol backbone. PA is then transferred to the inner mitochondrial membrane to continue cardiolipin synthesis. Fourth, magnesium-dependent phosphatidate cytidylyltransferase catalyzes the conversion of PA into CDP-diacylglycerol. Fifth, CDP-diacylglycerol--glycerol-3-phosphate 3-phosphatidyltransferase synthesizes phosphatidylglycerophosphate (PGP). Sixth, phosphatidylglycerophosphatase and protein-tyrosine phosphatase dephosphorylates PGP to form phosphatidylglycerol (PG). Last, cardiolipin synthase catalyzes the synthesis of cardiolipin by transferring a phosphatidyl group from a second CDP-diacylglycerol to PG. It requires a divalent metal cation cofactor.

## References
PMID 15057822, PMID 22673903, PMID 15489334, PMID 15632090